One subsystem of CP061335 (sDiegoMart/coralme), a genome-scale metabolic model of an organism or community that the file does not name: 117 reactions and 19 genes.
The model file names no subsystems; reactions are grouped by the subsystem or pathway that their identifiers have in BiGG, VMH, KEGG or MetaCyc, so a group may be only a fragment of its pathway.

1. Acyl-(acyl carrier protein):phosphate acyltransferase (C12:0), EC 2.3.1.15
   Phosphate + H+ + Dodecanoyl-ACP (n-C12:0ACP) → Acyl carrier protein + Dodecanoly-phosphate (n-C12:0)  (cytosol)
   Genes: G_PA14_25670 [ICJ54_09365] and G_PA14_25640 [ICJ54_09350]

2. Acyl-phosphate:glycerol-3-phosphate acyltransferase (C12:0), EC 2.3.1.15
   Dodecanoly-phosphate (n-C12:0) + Glycerol 3-phosphate → Phosphate + H+ + 1-dodecanoyl-sn-glycerol 3-phosphate  (cytosol)
   Genes: G_PA14_07580 [ICJ54_03900]

3. 1-tetradecanoyl-sn-glycerol 3-phosphate O-acyltransferase (n-C12:0), EC 2.3.1.51
   Dodecanoyl-ACP (n-C12:0ACP) + 1-dodecanoyl-sn-glycerol 3-phosphate → Acyl carrier protein + 1,2-didodecanoyl-sn-glycerol 3-phosphate  (cytosol)
   Genes: G_PA14_00060 [ICJ54_02015] or G_PA14_56570 [ICJ54_22585]

4. CDP-diacylglycerol synthetase (n-C12:0), EC 2.7.7.41
   H+ + CTP + 1,2-didodecanoyl-sn-glycerol 3-phosphate → Diphosphate + CDP-1,2-didodecanoylglycerol  (cytosol)
   Genes: G_PA14_17120 [ICJ54_07800]

5. Phosphatidylglycerol synthase (n-C12:0), EC 2.7.8.5
   Glycerol 3-phosphate + CDP-1,2-didodecanoylglycerol → H+ + CMP + Phosphatidylglycerophosphate (didodecanoyl, n-C12:0)  (cytosol)
   Genes: G_PA14_30670 [ICJ54_18730]

6. Phosphatidylglycerol phosphate phosphatase (n-C14:0), EC 3.1.3.27
   H2O + Phosphatidylglycerophosphate (didodecanoyl, n-C12:0) → Phosphate + Phosphatidylglycerol (didodecanoyl, n-C12:0)  (cytosol)
   Genes: G_PA14_11470 [ICJ54_04585]

7. Phosphatidylserine syntase (n-C12:0), EC 2.7.8.8
   L-Serine + CDP-1,2-didodecanoylglycerol → H+ + CMP + Phosphatidylserine (didodecanoyl, n-C12:0)  (cytosol)
   Genes: G_PA14_62120 [ICJ54_23695]

8. Phosphatidylserine decarboxylase (n-C12:0), EC 4.1.1.65
   H+ + Phosphatidylserine (didodecanoyl, n-C12:0) → Phosphatidylethanolamine (didodecanoyl, n-C12:0) + CO2  (cytosol)
   Genes: G_PA14_65500 [ICJ54_25180]

9. Acyl-(acyl carrier protein):phosphate acyltransferase (C14:0), EC 2.3.1.15
   Phosphate + H+ + Myristoyl-ACP (n-C14:0ACP) → Acyl carrier protein + Tetradecanoyl-phosphate (n-C14:0)  (cytosol)
   Genes: G_PA14_25670 [ICJ54_09365] and G_PA14_25640 [ICJ54_09350]

10. Acyl-phosphate:glycerol-3-phosphate acyltransferase (C14:0), EC 2.3.1.15
   Tetradecanoyl-phosphate (n-C14:0) + Glycerol 3-phosphate → Phosphate + H+ + 1-tetradecanoyl-sn-glycerol 3-phosphate  (cytosol)
   Genes: G_PA14_07580 [ICJ54_03900]

11. 1-tetradecanoyl-sn-glycerol 3-phosphate O-acyltransferase (n-C14:0), EC 2.3.1.51
   Myristoyl-ACP (n-C14:0ACP) + 1-tetradecanoyl-sn-glycerol 3-phosphate → Acyl carrier protein + 1,2-ditetradecanoyl-sn-glycerol 3-phosphate  (cytosol)
   Genes: G_PA14_00060 [ICJ54_02015] or G_PA14_56570 [ICJ54_22585]

12. CDP-diacylglycerol synthetase (n-C14:0), EC 2.7.7.41
   H+ + CTP + 1,2-ditetradecanoyl-sn-glycerol 3-phosphate → Diphosphate + CDP-1,2-ditetradecanoylglycerol  (cytosol)
   Genes: G_PA14_17120 [ICJ54_07800]

13. Phosphatidylglycerol synthase (n-C14:0), EC 2.7.8.5
   Glycerol 3-phosphate + CDP-1,2-ditetradecanoylglycerol → H+ + CMP + Phosphatidylglycerophosphate (ditetradecanoyl, n-C14:0)  (cytosol)
   Genes: G_PA14_30670 [ICJ54_18730]

14. Phosphatidylserine syntase (n-C14:0), EC 2.7.8.8
   L-Serine + CDP-1,2-ditetradecanoylglycerol → H+ + CMP + Phosphatidylserine (ditetradecanoyl, n-C14:0)  (cytosol)
   Genes: G_PA14_62120 [ICJ54_23695]

15. Phosphatidylserine decarboxylase (n-C14:0), EC 4.1.1.65
   H+ + Phosphatidylserine (ditetradecanoyl, n-C14:0) → Phosphatidylethanolamine (ditetradecanoyl, n-C14:0) + CO2  (cytosol)
   Genes: G_PA14_65500 [ICJ54_25180]

16. Acyl-(acyl carrier protein):phosphate acyltransferase (C14:1), EC 2.3.1.15
   Phosphate + H+ + Cis-tetradec-7-enoyl-[acyl-carrier protein] (n-C14:1) → Acyl carrier protein + Tetradecanoyl-phosphate (n-C14:1)  (cytosol)
   Genes: G_PA14_25670 [ICJ54_09365] and G_PA14_25640 [ICJ54_09350]

17. Acyl-phosphate:glycerol-3-phosphate acyltransferase (C14:1), EC 2.3.1.15
   Tetradecanoyl-phosphate (n-C14:1) + Glycerol 3-phosphate → Phosphate + H+ + 1-tetradec-7-enoyl-sn-glycerol 3-phosphate  (cytosol)
   Genes: G_PA14_07580 [ICJ54_03900]

18. 1-tetradec-7-enoyl-sn-glycerol 3-phosphate O-acyltransferase (n-C14:1), EC 2.3.1.51
   Cis-tetradec-7-enoyl-[acyl-carrier protein] (n-C14:1) + 1-tetradec-7-enoyl-sn-glycerol 3-phosphate → Acyl carrier protein + 1,2-ditetradec-7-enoyl-sn-glycerol 3-phosphate  (cytosol)
   Genes: G_PA14_00060 [ICJ54_02015] or G_PA14_56570 [ICJ54_22585]

19. CDP-diacylglycerol synthetase (n-C14:1), EC 2.7.7.41
   H+ + CTP + 1,2-ditetradec-7-enoyl-sn-glycerol 3-phosphate → Diphosphate + CDP-1,2-ditetradec-7-enoylglycerol  (cytosol)
   Genes: G_PA14_17120 [ICJ54_07800]

20. Phosphatidylglycerol synthase (n-C14:1), EC 2.7.8.5
   Glycerol 3-phosphate + CDP-1,2-ditetradec-7-enoylglycerol → H+ + CMP + Phosphatidylglycerophosphate (ditetradec-7-enoyl, n-C14:1)  (cytosol)
   Genes: G_PA14_30670 [ICJ54_18730]

21. Phosphatidylserine syntase (n-C14:1), EC 2.7.8.8
   L-Serine + CDP-1,2-ditetradec-7-enoylglycerol → H+ + CMP + Phosphatidylserine (ditetradec-7-enoyl, n-C14:1)  (cytosol)
   Genes: G_PA14_62120 [ICJ54_23695]

22. Phosphatidylserine decarboxylase (n-C14:1), EC 4.1.1.65
   H+ + Phosphatidylserine (ditetradec-7-enoyl, n-C14:1) → Phosphatidylethanolamine (ditetradec-7-enoyl, n-C14:1) + CO2  (cytosol)
   Genes: G_PA14_65500 [ICJ54_25180]

23. Acyl-(acyl carrier protein):phosphate acyltransferase (C16:0), EC 2.3.1.15
   Phosphate + H+ + Palmitoyl-ACP (n-C16:0ACP) → Acyl carrier protein + Hexadecanoyl-phosphate (n-C16:0)  (cytosol)
   Genes: G_PA14_25670 [ICJ54_09365] and G_PA14_25640 [ICJ54_09350]

24. Acyl-phosphate:glycerol-3-phosphate acyltransferase (C16:0), EC 2.3.1.15
   Hexadecanoyl-phosphate (n-C16:0) + Glycerol 3-phosphate → Phosphate + H+ + 1-hexadecanoyl-sn-glycerol 3-phosphate  (cytosol)
   Genes: G_PA14_07580 [ICJ54_03900]

25. 1-hexadecanoyl-sn-glycerol 3-phosphate O-acyltransferase (n-C16:0), EC 2.3.1.51
   Palmitoyl-ACP (n-C16:0ACP) + 1-hexadecanoyl-sn-glycerol 3-phosphate → Acyl carrier protein + 1,2-dihexadecanoyl-sn-glycerol 3-phosphate  (cytosol)
   Genes: G_PA14_00060 [ICJ54_02015] or G_PA14_56570 [ICJ54_22585]

26. CDP-diacylglycerol synthetase (n-C16:0), EC 2.7.7.41
   H+ + CTP + 1,2-dihexadecanoyl-sn-glycerol 3-phosphate → Diphosphate + CDP-1,2-dihexadecanoylglycerol  (cytosol)
   Genes: G_PA14_17120 [ICJ54_07800]

27. Phosphatidylglycerol synthase (n-C16:0), EC 2.7.8.5
   Glycerol 3-phosphate + CDP-1,2-dihexadecanoylglycerol → H+ + CMP + Phosphatidylglycerophosphate (dihexadecanoyl, n-C16:0)  (cytosol)
   Genes: G_PA14_30670 [ICJ54_18730]

28. Phosphatidylglycerol phosphate phosphatase (n-C16:0), EC 3.1.3.27
   H2O + Phosphatidylglycerophosphate (dihexadecanoyl, n-C16:0) → Phosphate + Phosphatidylglycerol (dihexadecanoyl, n-C16:0)  (cytosol)
   Genes: G_PA14_11470 [ICJ54_04585]

29. Phosphatidylserine syntase (n-C16:0), EC 2.7.8.8
   L-Serine + CDP-1,2-dihexadecanoylglycerol → H+ + CMP + Phosphatidylserine (dihexadecanoyl, n-C16:0)  (cytosol)
   Genes: G_PA14_62120 [ICJ54_23695]

30. Phosphatidylserine decarboxylase (n-C16:0), EC 4.1.1.65
   H+ + Phosphatidylserine (dihexadecanoyl, n-C16:0) → Phosphatidylethanolamine (dihexadecanoyl, n-C16:0) + CO2  (cytosol)
   Genes: G_PA14_65500 [ICJ54_25180]

31. Acyl-(acyl carrier protein):phosphate acyltransferase (C16:1), EC 2.3.1.15
   Phosphate + H+ + Cis-hexadec-9-enoyl-[acyl-carrier protein] (n-C16:1) → Acyl carrier protein + Hexadecanoyl-phosphate (n-C16:1)  (cytosol)
   Genes: G_PA14_25670 [ICJ54_09365] and G_PA14_25640 [ICJ54_09350]

32. Acyl-phosphate:glycerol-3-phosphate acyltransferase (C16:1), EC 2.3.1.15
   Hexadecanoyl-phosphate (n-C16:1) + Glycerol 3-phosphate → Phosphate + H+ + 1-hexadec-9-enoyl-sn-glycerol 3-phosphate  (cytosol)
   Genes: G_PA14_07580 [ICJ54_03900]

33. 1-hexadec-7-enoyl-sn-glycerol 3-phosphate O-acyltransferase (n-C16:1), EC 2.3.1.51
   Cis-hexadec-9-enoyl-[acyl-carrier protein] (n-C16:1) + 1-hexadec-9-enoyl-sn-glycerol 3-phosphate → Acyl carrier protein + 1,2-dihexadec-9-enoyl-sn-glycerol 3-phosphate  (cytosol)
   Genes: G_PA14_00060 [ICJ54_02015] or G_PA14_56570 [ICJ54_22585]

34. CDP-diacylglycerol synthetase (n-C16:1), EC 2.7.7.41
   H+ + CTP + 1,2-dihexadec-9-enoyl-sn-glycerol 3-phosphate → Diphosphate + CDP-1,2-dihexadec-9-enoylglycerol  (cytosol)
   Genes: G_PA14_17120 [ICJ54_07800]

35. Phosphatidylglycerol synthase (n-C16:1), EC 2.7.8.5
   Glycerol 3-phosphate + CDP-1,2-dihexadec-9-enoylglycerol → H+ + CMP + Phosphatidylglycerophosphate (dihexadec-9-enoyl, n-C16:1)  (cytosol)
   Genes: G_PA14_30670 [ICJ54_18730]

36. Phosphatidylglycerol phosphate phosphatase (n-C16:1), EC 3.1.3.27
   H2O + Phosphatidylglycerophosphate (dihexadec-9-enoyl, n-C16:1) → Phosphate + Phosphatidylglycerol (dihexadec-9-enoyl, n-C16:1)  (cytosol)
   Genes: G_PA14_11470 [ICJ54_04585]

37. Phosphatidylserine syntase (n-C16:1), EC 2.7.8.8
   L-Serine + CDP-1,2-dihexadec-9-enoylglycerol → H+ + CMP + Phosphatidylserine (dihexadec-9-enoyl, n-C16:1)  (cytosol)
   Genes: G_PA14_62120 [ICJ54_23695]

38. Phosphatidylserine decarboxylase (n-C16:1), EC 4.1.1.65
   H+ + Phosphatidylserine (dihexadec-9-enoyl, n-C16:1) → Phosphatidylethanolamine (dihexadec-9enoyl, n-C16:1) + CO2  (cytosol)
   Genes: G_PA14_65500 [ICJ54_25180]

39. Phosphatidate phosphatase (n-C16:1)
   H2O + 1,2-dihexadec-9-enoyl-sn-glycerol 3-phosphate → Phosphate + 1,2-Diacyl-sn-glycerol (dihexadec-9-enoyl, n-C16:1)  (cytosol)

40. Diacylglycerol kinase (n-C16:1), EC 2.7.1.107
   ATP + 1,2-Diacyl-sn-glycerol (dihexadec-9-enoyl, n-C16:1) → ADP + H+ + 1,2-dihexadec-9-enoyl-sn-glycerol 3-phosphate  (cytosol)
   Genes: G_PA14_17675 [ICJ54_07990]

41. Acyl-(acyl carrier protein):phosphate acyltransferase (C18:0), EC 2.3.1.15
   Phosphate + H+ + Octadecanoyl-ACP (n-C18:0ACP) → Acyl carrier protein + Octadecanoyl-phosphate (n-C18:0)  (cytosol)
   Genes: G_PA14_25670 [ICJ54_09365] and G_PA14_25640 [ICJ54_09350]

42. Acyl-phosphate:glycerol-3-phosphate acyltransferase (C18:0), EC 2.3.1.15
   Octadecanoyl-phosphate (n-C18:0) + Glycerol 3-phosphate → Phosphate + H+ + 1-octadecanoyl-sn-glycerol 3-phosphate  (cytosol)
   Genes: G_PA14_07580 [ICJ54_03900]

43. 1-octadecanoyl-sn-glycerol 3-phosphate O-acyltransferase (n-C18:0), EC 2.3.1.51
   Octadecanoyl-ACP (n-C18:0ACP) + 1-octadecanoyl-sn-glycerol 3-phosphate → Acyl carrier protein + 1,2-dioctadecanoyl-sn-glycerol 3-phosphate  (cytosol)
   Genes: G_PA14_00060 [ICJ54_02015] or G_PA14_56570 [ICJ54_22585]

44. CDP-diacylglycerol synthetase (n-C18:0), EC 2.7.7.41
   H+ + CTP + 1,2-dioctadecanoyl-sn-glycerol 3-phosphate → Diphosphate + CDP-1,2-dioctadecanoylglycerol  (cytosol)
   Genes: G_PA14_17120 [ICJ54_07800]

45. Phosphatidylglycerol synthase (n-C18:0), EC 2.7.8.5
   Glycerol 3-phosphate + CDP-1,2-dioctadecanoylglycerol → H+ + CMP + Phosphatidylglycerophosphate (dioctadecanoyl, n-C18:0)  (cytosol)
   Genes: G_PA14_30670 [ICJ54_18730]

46. Phosphatidylglycerol phosphate phosphatase (n-C18:0), EC 3.1.3.27
   H2O + Phosphatidylglycerophosphate (dioctadecanoyl, n-C18:0) → Phosphate + Phosphatidylglycerol (dioctadecanoyl, n-C18:0)  (cytosol)
   Genes: G_PA14_11470 [ICJ54_04585]

47. Phosphatidylserine syntase (n-C18:0), EC 2.7.8.8
   L-Serine + CDP-1,2-dioctadecanoylglycerol → H+ + CMP + Phosphatidylserine (dioctadecanoyl, n-C18:0)  (cytosol)
   Genes: G_PA14_62120 [ICJ54_23695]

48. Phosphatidylserine decarboxylase (n-C18:0), EC 4.1.1.65
   H+ + Phosphatidylserine (dioctadecanoyl, n-C18:0) → Phosphatidylethanolamine (dioctadecanoyl, n-C18:0) + CO2  (cytosol)
   Genes: G_PA14_65500 [ICJ54_25180]

49. Acyl-(acyl carrier protein):phosphate acyltransferase (C18:1), EC 2.3.1.15
   Phosphate + H+ + Cis-octadec-11-enoyl-[acyl-carrier protein] (n-C18:1) → Acyl carrier protein + Octadecanoyl-phosphate (n-C18:1)  (cytosol)
   Genes: G_PA14_25670 [ICJ54_09365] and G_PA14_25640 [ICJ54_09350]

50. Acyl-phosphate:glycerol-3-phosphate acyltransferase (C18:1), EC 2.3.1.15
   Octadecanoyl-phosphate (n-C18:1) + Glycerol 3-phosphate → Phosphate + H+ + 1-octadec-11-enoyl-sn-glycerol 3-phosphate  (cytosol)
   Genes: G_PA14_07580 [ICJ54_03900]

51. 1-octadec-7-enoyl-sn-glycerol 3-phosphate O-acyltransferase (n-C18:1), EC 2.3.1.51
   Cis-octadec-11-enoyl-[acyl-carrier protein] (n-C18:1) + 1-octadec-11-enoyl-sn-glycerol 3-phosphate → Acyl carrier protein + 1,2-dioctadec-11-enoyl-sn-glycerol 3-phosphate  (cytosol)
   Genes: G_PA14_00060 [ICJ54_02015] or G_PA14_56570 [ICJ54_22585]

52. CDP-diacylglycerol synthetase (n-C18:1), EC 2.7.7.41
   H+ + CTP + 1,2-dioctadec-11-enoyl-sn-glycerol 3-phosphate → Diphosphate + CDP-1,2-dioctadec-11-enoylglycerol  (cytosol)
   Genes: G_PA14_17120 [ICJ54_07800]

53. Phosphatidylglycerol synthase (n-C18:1), EC 2.7.8.5
   Glycerol 3-phosphate + CDP-1,2-dioctadec-11-enoylglycerol → H+ + CMP + Phosphatidylglycerophosphate (dioctadec-11-enoyl, n-C18:1)  (cytosol)
   Genes: G_PA14_30670 [ICJ54_18730]

54. Phosphatidylglycerol phosphate phosphatase (n-C18:1), EC 3.1.3.27
   H2O + Phosphatidylglycerophosphate (dioctadec-11-enoyl, n-C18:1) → Phosphate + Phosphatidylglycerol (dioctadec-11-enoyl, n-C18:1)  (cytosol)
   Genes: G_PA14_11470 [ICJ54_04585]

55. Phosphatidylserine syntase (n-C18:1), EC 2.7.8.8
   L-Serine + CDP-1,2-dioctadec-11-enoylglycerol → H+ + CMP + Phosphatidylserine (dioctadec-11-enoyl, n-C18:1)  (cytosol)
   Genes: G_PA14_62120 [ICJ54_23695]

56. Phosphatidylserine decarboxylase (n-C18:1), EC 4.1.1.65
   H+ + Phosphatidylserine (dioctadec-11-enoyl, n-C18:1) → Phosphatidylethanolamine (dioctadec-11-enoyl, n-C18:1) + CO2  (cytosol)
   Genes: G_PA14_65500 [ICJ54_25180]

57. Phosphatidate phosphatase (n-C18:1)
   H2O + 1,2-dioctadec-11-enoyl-sn-glycerol 3-phosphate → Phosphate + 1,2-Diacyl-sn-glycerol (dioctadec-11-enoyl, n-C18:1)  (cytosol)

58. Diacylglycerol kinase (n-C18:1), EC 2.7.1.107
   ATP + 1,2-Diacyl-sn-glycerol (dioctadec-11-enoyl, n-C18:1) → ADP + H+ + 1,2-dioctadec-11-enoyl-sn-glycerol 3-phosphate  (cytosol)
   Genes: G_PA14_17675 [ICJ54_07990]

59. Diacylglycerol kinase (n-C12:0), EC 2.7.1.107
   ATP + 1,2-Diacyl-sn-glycerol (didodecanoyl, n-C12:0) → ADP + H+ + 1,2-didodecanoyl-sn-glycerol 3-phosphate  (cytosol)
   Genes: G_PA14_17675 [ICJ54_07990]

60. Diacylglycerol kinase (n-C14:0), EC 2.7.1.107
   ATP + 1,2-Diacyl-sn-glycerol (ditetradecanoyl, n-C14:0) → ADP + H+ + 1,2-ditetradecanoyl-sn-glycerol 3-phosphate  (cytosol)
   Genes: G_PA14_17675 [ICJ54_07990]

61. Diacylglycerol kinase (n-C14:1), EC 2.7.1.107
   ATP + 1,2-Diacyl-sn-glycerol (ditetradec-7-enoyl, n-C14:1) → ADP + H+ + 1,2-ditetradec-7-enoyl-sn-glycerol 3-phosphate  (cytosol)
   Genes: G_PA14_17675 [ICJ54_07990]

62. Diacylglycerol kinase (n-C16:0), EC 2.7.1.107
   ATP + 1,2-Diacyl-sn-glycerol (dihexadecanoyl, n-C16:0) → ADP + H+ + 1,2-dihexadecanoyl-sn-glycerol 3-phosphate  (cytosol)
   Genes: G_PA14_17675 [ICJ54_07990]

63. Diacylglycerol kinase (n-C18:0), EC 2.7.1.107
   ATP + 1,2-Diacyl-sn-glycerol (dioctadecanoyl, n-C18:0) → ADP + H+ + 1,2-dioctadecanoyl-sn-glycerol 3-phosphate  (cytosol)
   Genes: G_PA14_17675 [ICJ54_07990]

64. Glycerophosphodiester phosphodiesterase (Glycerophosphocholine), EC 3.1.4.2, 3.1.4.46
   H2O + Sn-Glycero-3-phosphocholine → H+ + Glycerol 3-phosphate + Choline  (cytosol)
   Genes: G_PA14_25400 [ICJ54_10280]

65. Glycerol-3-phosphate acyltransferase (C12:0), EC 2.3.1.15
   Dodecanoyl-ACP (n-C12:0ACP) + Glycerol 3-phosphate → Acyl carrier protein + 1-dodecanoyl-sn-glycerol 3-phosphate  (cytosol)
   Genes: G_PA14_16860 [ICJ54_07685]

66. Glycerol-3-phosphate acyltransferase (C14:0), EC 2.3.1.15
   Myristoyl-ACP (n-C14:0ACP) + Glycerol 3-phosphate → Acyl carrier protein + 1-tetradecanoyl-sn-glycerol 3-phosphate  (cytosol)
   Genes: G_PA14_16860 [ICJ54_07685]

67. Glycerol-3-phosphate acyltransferase (C14:1), EC 2.3.1.15
   Cis-tetradec-7-enoyl-[acyl-carrier protein] (n-C14:1) + Glycerol 3-phosphate → Acyl carrier protein + 1-tetradec-7-enoyl-sn-glycerol 3-phosphate  (cytosol)
   Genes: G_PA14_16860 [ICJ54_07685]

68. Glycerol-3-phosphate acyltransferase (C16:0), EC 2.3.1.15
   Palmitoyl-ACP (n-C16:0ACP) + Glycerol 3-phosphate → Acyl carrier protein + 1-hexadecanoyl-sn-glycerol 3-phosphate  (cytosol)
   Genes: G_PA14_16860 [ICJ54_07685]

69. Glycerol-3-phosphate acyltransferase (C16:1), EC 2.3.1.15
   Cis-hexadec-9-enoyl-[acyl-carrier protein] (n-C16:1) + Glycerol 3-phosphate → Acyl carrier protein + 1-hexadec-9-enoyl-sn-glycerol 3-phosphate  (cytosol)
   Genes: G_PA14_16860 [ICJ54_07685]

70. Glycerol-3-phosphate acyltransferase (C18:0), EC 2.3.1.15
   Octadecanoyl-ACP (n-C18:0ACP) + Glycerol 3-phosphate → Acyl carrier protein + 1-octadecanoyl-sn-glycerol 3-phosphate  (cytosol)
   Genes: G_PA14_16860 [ICJ54_07685]

71. Glycerol-3-phosphate acyltransferase (C18:1), EC 2.3.1.15
   Cis-octadec-11-enoyl-[acyl-carrier protein] (n-C18:1) + Glycerol 3-phosphate → Acyl carrier protein + 1-octadec-11-enoyl-sn-glycerol 3-phosphate  (cytosol)
   Genes: G_PA14_16860 [ICJ54_07685]

72. Glycerophosphodiester phosphodiesterase (Glycerophosphoserine), EC 3.1.4.46
   H2O + Glycerophosphoserine → H+ + L-Serine + Glycerol 3-phosphate  (cytosol)
   Genes: G_PA14_25400 [ICJ54_10280]

73. Glycerophosphodiester phosphodiesterase (Glycerophosphoglycerol), EC 3.1.4.46
   H2O + Glycerophosphoglycerol → H+ + Glycerol + Glycerol 3-phosphate  (cytosol)
   Genes: G_PA14_25400 [ICJ54_10280]

74. Glycerophosphodiester phosphodiesterase (Glycerophosphoinositol), EC 3.1.4.44, 3.1.4.46
   H2O + Sn-Glycero-3-phospho-1-inositol → H+ + Myo-Inositol + Glycerol 3-phosphate  (cytosol)
   Genes: G_PA14_25400 [ICJ54_10280]

75. Lysophospholipase L1 (2-acylglycerophosphotidate, n-C12:0) (periplasm), EC 3.1.1.5, 3.1.2.-
   H2O + 1-dodecanoyl-sn-glycerol 3-phosphate → H+ + Dodecanoate (n-C12:0) + Glycerol 3-phosphate  (periplasm)
   Genes: G_PA14_27160 [ICJ54_10985]

76. Lysophospholipase L1 (2-acylglycerophosphotidate, n-C14:0) (periplasm), EC 3.1.1.5, 3.1.2.-
   H2O + 1-tetradecanoyl-sn-glycerol 3-phosphate → H+ + Tetradecanoate (n-C14:0) + Glycerol 3-phosphate  (periplasm)
   Genes: G_PA14_27160 [ICJ54_10985]

77. Lysophospholipase L1 (2-acylglycerophosphotidate, n-C14:1) (periplasm), EC 3.1.1.5, 3.1.2.-
   H2O + 1-tetradec-7-enoyl-sn-glycerol 3-phosphate → H+ + Tetradecenoate (n-C14:1) + Glycerol 3-phosphate  (periplasm)
   Genes: G_PA14_27160 [ICJ54_10985]

78. Lysophospholipase L1 (2-acylglycerophosphotidate, n-C16:0) (periplasm), EC 3.1.1.5, 3.1.2.-
   H2O + 1-hexadecanoyl-sn-glycerol 3-phosphate → H+ + Hexadecanoate (n-C16:0) + Glycerol 3-phosphate  (periplasm)
   Genes: G_PA14_27160 [ICJ54_10985]

79. Lysophospholipase L1 (2-acylglycerophosphotidate, n-C16:1) (periplasm), EC 3.1.1.5, 3.1.2.-
   H2O + 1-hexadec-9-enoyl-sn-glycerol 3-phosphate → H+ + Hexadecenoate (n-C16:1) + Glycerol 3-phosphate  (periplasm)
   Genes: G_PA14_27160 [ICJ54_10985]

80. Lysophospholipase L1 (2-acylglycerophosphotidate, n-C18:0) (periplasm), EC 3.1.1.5, 3.1.2.-
   H2O + 1-octadecanoyl-sn-glycerol 3-phosphate → H+ + Octadecanoate (n-C18:0) + Glycerol 3-phosphate  (periplasm)
   Genes: G_PA14_27160 [ICJ54_10985]

81. Lysophospholipase L1 (2-acylglycerophosphotidate, n-C18:1) (periplasm), EC 3.1.1.5, 3.1.2.-
   H2O + 1-octadec-11-enoyl-sn-glycerol 3-phosphate → H+ + Octadecenoate (n-C18:1) + Glycerol 3-phosphate  (periplasm)
   Genes: G_PA14_27160 [ICJ54_10985]

82. Lysophospholipase L1 (2-acylglycerophosphoglycerol, n-C12:0) (periplasm), EC 3.1.1.5, 3.1.2.-
   H2O + 1-Acyl-sn-glycero-3-phosphoglycerol (n-C12:0) → H+ + Dodecanoate (n-C12:0) + Glycerophosphoglycerol  (periplasm)
   Genes: G_PA14_27160 [ICJ54_10985]

83. Lysophospholipase L2 (2-acylglycerophosphoethanolamine, n-C16:0), EC 3.1.1.5
   H2O + 2-Acyl-sn-glycero-3-phosphoethanolamine (n-C16:0) → H+ + Hexadecanoate (n-C16:0) + Sn-Glycero-3-phosphoethanolamine  (cytosol)
   Genes: G_PA14_21320 [ICJ54_20745]

84. Glycerophosphodiester phosphodiesterase (Glycerophosphoethanolamine), EC 3.1.4.2, 3.1.4.46
   H2O + Sn-Glycero-3-phosphoethanolamine → H+ + Glycerol 3-phosphate + Ethanolamine  (cytosol)
   Genes: G_PA14_25400 [ICJ54_10280]

85. Lysophospholipase L2 (2-acylglycerophosphoethanolamine, n-C18:0), EC 3.1.1.5
   H2O + 2-Acyl-sn-glycero-3-phosphoethanolamine (n-C18:0) → H+ + Octadecanoate (n-C18:0) + Sn-Glycero-3-phosphoethanolamine  (cytosol)
   Genes: G_PA14_21320 [ICJ54_20745]

86. Phosphatidylglycerol phosphate phosphatase (periplasm, n-C14:0), EC 3.1.3.27
   H2O + Phosphatidylglycerophosphate (didodecanoyl, n-C12:0) → Phosphate + Phosphatidylglycerol (didodecanoyl, n-C12:0)  (periplasm)
   Genes: G_PA14_11470 [ICJ54_04585]

87. Cardiolipin synthase (periplasmic, n-C12:0), EC 2.7.8.-
   2 Phosphatidylglycerol (didodecanoyl, n-C12:0) ⇌ Cardiolipin (tetradodecanoyl, n-C12:0) + Glycerol  (periplasm)
   Genes: G_PA14_71220 [ICJ54_01650] or G_PA14_36690 [ICJ54_15015] or G_PA14_70110 [ICJ54_01225]

88. Cardiolipin hydrolase (periplasm, n-C12:0)
   H2O + Cardiolipin (tetradodecanoyl, n-C12:0) → H+ + 1,2-didodecanoyl-sn-glycerol 3-phosphate + Phosphatidylglycerol (didodecanoyl, n-C12:0)  (periplasm)

89. Cardiolipin synthase (periplasmic, n-C14:0), EC 2.7.8.-
   2 Phosphatidylglycerol (ditetradecanoyl, n-C14:0) ⇌ Cardiolipin (tetratetradecanoyl, n-C14:0) + Glycerol  (periplasm)
   Genes: G_PA14_71220 [ICJ54_01650] or G_PA14_36690 [ICJ54_15015] or G_PA14_70110 [ICJ54_01225]

90. Cardiolipin hydrolase (periplasm, n-C14:0)
   H2O + Cardiolipin (tetratetradecanoyl, n-C14:0) → H+ + 1,2-ditetradecanoyl-sn-glycerol 3-phosphate + Phosphatidylglycerol (ditetradecanoyl, n-C14:0)  (periplasm)

91. Cardiolipin synthase (periplasmic, n-C14:1), EC 2.7.8.-
   2 Phosphatidylglycerol (ditetradec-7-enoyl, n-C14:1) ⇌ Cardiolipin (tetratetradec-7-enoyl, n-C14:1) + Glycerol  (periplasm)
   Genes: G_PA14_71220 [ICJ54_01650] or G_PA14_36690 [ICJ54_15015] or G_PA14_70110 [ICJ54_01225]

92. Cardiolipin hydrolase (periplasm, n-C14:1)
   H2O + Cardiolipin (tetratetradec-7-enoyl, n-C14:1) → H+ + 1,2-ditetradec-7-enoyl-sn-glycerol 3-phosphate + Phosphatidylglycerol (ditetradec-7-enoyl, n-C14:1)  (periplasm)

93. Cardiolipin synthase (periplasmic, n-C16:0), EC 2.7.8.-
   2 Phosphatidylglycerol (dihexadecanoyl, n-C16:0) ⇌ Cardiolipin (tetrahexadecanoyl, n-C16:0) + Glycerol  (periplasm)
   Genes: G_PA14_71220 [ICJ54_01650] or G_PA14_36690 [ICJ54_15015] or G_PA14_70110 [ICJ54_01225]

94. Cardiolipin hydrolase (periplasm, n-C16:0)
   H2O + Cardiolipin (tetrahexadecanoyl, n-C16:0) → H+ + Phosphatidylglycerol (dihexadecanoyl, n-C16:0) + 1,2-dihexadecanoyl-sn-glycerol 3-phosphate  (periplasm)

95. Phospholipase A2 (phosphatidylglycerol, n-C16:0) (periplasm)
   H2O + Phosphatidylglycerol (dihexadecanoyl, n-C16:0) → H+ + Hexadecanoate (n-C16:0) + 1-Acyl-sn-glycero-3-phosphoglycerol (n-C16:0)  (periplasm)

96. Lysophospholipase L1 (2-acylglycerophosphoglycerol, n-C16:0) (periplasm), EC 3.1.1.5, 3.1.2.-
   H2O + 1-Acyl-sn-glycero-3-phosphoglycerol (n-C16:0) → H+ + Hexadecanoate (n-C16:0) + Glycerophosphoglycerol  (periplasm)
   Genes: G_PA14_27160 [ICJ54_10985]

97. Cardiolipin synthase (periplasmic, n-C16:1), EC 2.7.8.-
   2 Phosphatidylglycerol (dihexadec-9-enoyl, n-C16:1) ⇌ Cardiolipin (tetrahexadec-9-enoyl, n-C16:1) + Glycerol  (periplasm)
   Genes: G_PA14_71220 [ICJ54_01650] or G_PA14_36690 [ICJ54_15015] or G_PA14_70110 [ICJ54_01225]

98. Cardiolipin hydrolase (periplasm, n-C16:1)
   H2O + Cardiolipin (tetrahexadec-9-enoyl, n-C16:1) → H+ + 1,2-dihexadec-9-enoyl-sn-glycerol 3-phosphate + Phosphatidylglycerol (dihexadec-9-enoyl, n-C16:1)  (periplasm)

99. Cardiolipin synthase (periplasmic, n-C18:0), EC 2.7.8.-
   2 Phosphatidylglycerol (dioctadecanoyl, n-C18:0) ⇌ Cardiolipin (tetraoctadecanoyl, n-C18:0) + Glycerol  (periplasm)
   Genes: G_PA14_71220 [ICJ54_01650] or G_PA14_36690 [ICJ54_15015] or G_PA14_70110 [ICJ54_01225]

100. Cardiolipin hydrolase (periplasm, n-C18:0)
   H2O + Cardiolipin (tetraoctadecanoyl, n-C18:0) → H+ + 1,2-dioctadecanoyl-sn-glycerol 3-phosphate + Phosphatidylglycerol (dioctadecanoyl, n-C18:0)  (periplasm)

101. Cardiolipin synthase (periplasmic, n-C18:1), EC 2.7.8.-
   2 Phosphatidylglycerol (dioctadec-11-enoyl, n-C18:1) ⇌ Cardiolipin (tetraoctadec-11-enoyl, n-C18:1) + Glycerol  (periplasm)
   Genes: G_PA14_71220 [ICJ54_01650] or G_PA14_36690 [ICJ54_15015] or G_PA14_70110 [ICJ54_01225]

102. Cardiolipin hydrolase (periplasm, n-C18:1)
   H2O + Cardiolipin (tetraoctadec-11-enoyl, n-C18:1) → H+ + 1,2-dioctadec-11-enoyl-sn-glycerol 3-phosphate + Phosphatidylglycerol (dioctadec-11-enoyl, n-C18:1)  (periplasm)

103. Phosphatidylglycerol phosphate phosphatase (periplasm, n-C14:0), EC 3.1.3.27
   H2O + Phosphatidylglycerophosphate (ditetradecanoyl, n-C14:0) → Phosphate + Phosphatidylglycerol (ditetradecanoyl, n-C14:0)  (periplasm)
   Genes: G_PA14_11470 [ICJ54_04585]

104. Phosphatidylglycerol phosphate phosphatase (periplasm, n-C14:1), EC 3.1.3.27
   H2O + Phosphatidylglycerophosphate (ditetradec-7-enoyl, n-C14:1) → Phosphate + Phosphatidylglycerol (ditetradec-7-enoyl, n-C14:1)  (periplasm)
   Genes: G_PA14_11470 [ICJ54_04585]

105. Phosphatidylglycerol phosphate phosphatase (periplasm, n-C16:0), EC 3.1.3.27
   H2O + Phosphatidylglycerophosphate (dihexadecanoyl, n-C16:0) → Phosphate + Phosphatidylglycerol (dihexadecanoyl, n-C16:0)  (periplasm)
   Genes: G_PA14_11470 [ICJ54_04585]

106. Phosphatidylglycerol phosphate phosphatase (periplasm, n-C16:1), EC 3.1.3.27
   H2O + Phosphatidylglycerophosphate (dihexadec-9-enoyl, n-C16:1) → Phosphate + Phosphatidylglycerol (dihexadec-9-enoyl, n-C16:1)  (periplasm)
   Genes: G_PA14_11470 [ICJ54_04585]

107. Phosphatidylglycerol phosphate phosphatase (periplasm, n-C18:0), EC 3.1.3.27
   H2O + Phosphatidylglycerophosphate (dioctadecanoyl, n-C18:0) → Phosphate + Phosphatidylglycerol (dioctadecanoyl, n-C18:0)  (periplasm)
   Genes: G_PA14_11470 [ICJ54_04585]

108. Phosphatidylglycerol phosphate phosphatase (periplasm, n-C18:1), EC 3.1.3.27
   H2O + Phosphatidylglycerophosphate (dioctadec-11-enoyl, n-C18:1) → Phosphate + Phosphatidylglycerol (dioctadec-11-enoyl, n-C18:1)  (periplasm)
   Genes: G_PA14_11470 [ICJ54_04585]

109. Phospholipase A2 (phosphatidylethanolamine, n-C16:0) (periplasm)
   H2O + Phosphatidylethanolamine (dihexadecanoyl, n-C16:0) → H+ + Hexadecanoate (n-C16:0) + 1-Acyl-sn-glycero-3-phosphoethanolamine (n-C16:0)  (periplasm)

110. Lysophospholipase L1 (2-acylglycerophosphoethanolamine, n-C16:0) (periplasm), EC 3.1.1.5, 3.1.2.-
   H2O + 1-Acyl-sn-glycero-3-phosphoethanolamine (n-C16:0) → H+ + Hexadecanoate (n-C16:0) + Sn-Glycero-3-phosphoethanolamine  (periplasm)
   Genes: G_PA14_27160 [ICJ54_10985]

111. Phospholipase A2 (phosphatidylethanolamine, n-C18:0) (periplasm)
   H2O + Phosphatidylethanolamine (dioctadecanoyl, n-C18:0) → H+ + Octadecanoate (n-C18:0) + 1-Acyl-sn-glycero-3-phosphoethanolamine (n-C18:0)  (periplasm)

112. Lysophospholipase L1 (2-acylglycerophosphoethanolamine, n-C18:0) (periplasm), EC 3.1.1.5, 3.1.2.-
   H2O + 1-Acyl-sn-glycero-3-phosphoethanolamine (n-C18:0) → H+ + Octadecanoate (n-C18:0) + Sn-Glycero-3-phosphoethanolamine  (periplasm)
   Genes: G_PA14_27160 [ICJ54_10985]

113. sn-Glycerol-3-phosphate:NAD+ 2-oxidoreductase, EC 1.1.1.94
   H+ + NADH + Dihydroxyacetone phosphate → NAD+ + Glycerol 3-phosphate  (cytosol)
   Genes: G_PA14_43640 [ICJ54_19085]

114. Phospholipase A2 (phosphatidylethanolamine, n-C12:0) (periplasm)
   H2O + Phosphatidylethanolamine (didodecanoyl, n-C12:0) → H+ + Dodecanoate (n-C12:0) + 1-Acyl-sn-glycero-3-phosphoethanolamine (n-C12:0)  (periplasm)

115. Lysophospholipase L1 (2-acylglycerophosphoethanolamine, n-C12:0) (periplasm), EC 3.1.1.5, 3.1.2.-
   H2O + 1-Acyl-sn-glycero-3-phosphoethanolamine (n-C12:0) → H+ + Dodecanoate (n-C12:0) + Sn-Glycero-3-phosphoethanolamine  (periplasm)
   Genes: G_PA14_27160 [ICJ54_10985]

116. Phospholipase A2 (phosphatidylethanolamine, n-C16:1) (periplasm)
   H2O + Phosphatidylethanolamine (dihexadec-9enoyl, n-C16:1) → H+ + Hexadecenoate (n-C16:1) + 1-Acyl-sn-glycero-3-phosphoethanolamine (n-C16:1)  (periplasm)

117. Lysophospholipase L1 (2-acylglycerophosphoethanolamine, n-C16:1) (periplasm), EC 3.1.1.5, 3.1.2.-
   H2O + 1-Acyl-sn-glycero-3-phosphoethanolamine (n-C16:1) → H+ + Hexadecenoate (n-C16:1) + Sn-Glycero-3-phosphoethanolamine  (periplasm)
   Genes: G_PA14_27160 [ICJ54_10985]

Subsystem: Glycerophospholipid metabolism